One subsystem of AGORA2 Lactobacillus helveticus DSM 20075, a genome-scale metabolic model of Lactobacillus helveticus DSM 20075, version 2.01: 46 reactions and 18 genes.
Reactions are grouped by the subsystem they have in other AGORA2 strains.

1. CDP-glycerol polyglycerophosphate glycerophosphotransferase
   N-Acetyl-beta-D-mannosaminyl-1,4-N-acetyl-D- glucosaminyldiphosphoundecaprenol + 45 CDPglycerol <-> 45 CMP + 45 H+ + Prenol-45n teichoic acid  (cytoplasm)

2. D-alanine-polyphosphoribitol ligase
   45 D-alanine + 45 ATP + Prenol-45n teichoic acid -> 45 AMP + 45 H2O + 45 Diphosphate + Prenol-45n teichoic acid-alanine substituted  (cytoplasm)
   Genes: 585520.4.peg.80 and 585520.4.peg.81 and 585520.4.peg.82 and 585520.4.peg.83

3. Teichoic acid D-alanine substituted export
   Peptidoglycan polymer (n-1 subunits) + Prenol-45n teichoic acid-alanine substituted <-> glycerol teichoic acid (n=45), linked, D-ala substituted + Undecaprenyl phosphate  (cytoplasm)

4. UDP-N-acetylglucosamine:undecaprenylphosphate N-acetylglucosamine -1-phosphate transferase, EC 2.7.8.33
   UDP-N-acetyl-alpha-D-glucosamine(2-) + Undecaprenyl phosphate -> UMP + Undecaprenyl diphospho N-acetyl-glucosamine  (cytoplasm)

5. Minor teichoic acid synthesis (n=30)
   H2O + 30 UDP-N-acetyl-D-galactosamine(2-) + 30 UDPglucose <-> minor teichoic acid (acetylgalactosamine glucose phosphate, n=30) + 30 UDP + 30 UMP  (cytoplasm)

6. phospho-N-acetylmuramoyl-pentapeptide-transferase (gamma-glutamate), EC 2.7.8.13
   UDP-N-acetylmuramoyl-L-alanyl-gamma-D-glutamyl-L-lysyl-D-alanyl-D-alanine + Undecaprenyl phosphate -> Undecaprenyl-diphospho-N-acetylmuramoyl-L-alanyl-gamma-D-glutamyl-L-lysyl-D-alanyl-D-alanine + UMP  (cytoplasm)
   Genes: 585520.4.peg.1693

7. UDP-N-acetylglucosamine-N-acetylmuramyl-(pentapeptide)pyrophosphoryl-undecaprenol N-acetylglucosamine transferase, EC 2.4.1.227
   Undecaprenyl-diphospho-N-acetylmuramoyl-L-alanyl-gamma-D-glutamyl-L-lysyl-D-alanyl-D-alanine + UDP-N-acetyl-alpha-D-glucosamine(2-) -> H+ + Undecaprenyl-diphospho-N-acetylmuramoyl-(N-acetylglucosamine)-L-alanyl-gamma-D-glutamyl-L-lysyl-D-alanyl-D-alanine + UDP  (cytoplasm)
   Genes: 585520.4.peg.1691

8. glutamine synthetase (uaaGgla), EC 6.3.1.2
   ATP + Ammonium + Undecaprenyl-diphospho-N-acetylmuramoyl-(N-acetylglucosamine)-L-alanyl-gamma-D-glutamyl-L-lysyl-D-alanyl-D-alanine -> ADP + H+ + phosphate + Undecaprenyl-diphospho-N-acetylmuramoyl-(N-acetylglucosamine)-L-alanyl-D-isoglutaminyl-L-lysyl-D-alanyl-D-alanine  (cytoplasm)
   Genes: 585520.4.peg.1304

9. phospho-N-acetylmuramoyl-pentapeptide-transferase (meso-2,6-diaminopimelate), EC 2.7.8.13
   Undecaprenyl phosphate + UDP-N-acetylmuramoyl-L-alanyl-D-glutamyl-meso-2,6-diaminopimeloyl-D-alanyl-D-alanine -> Undecaprenyl-diphospho-N-acetylmuramoyl-L-alanyl-D-glutamyl-meso-2,6-diaminopimeloyl-D-alanyl-D-alanine + UMP  (cytoplasm)
   Genes: 585520.4.peg.1693

10. UDP-N-acetylglucosamine-N-acetylmuramyl-(pentapeptide)pyrophosphoryl-undecaprenol N-acetylglucosamine transferase, EC 2.4.1.227
   UDP-N-acetyl-alpha-D-glucosamine(2-) + Undecaprenyl-diphospho-N-acetylmuramoyl-L-alanyl-D-glutamyl-meso-2,6-diaminopimeloyl-D-alanyl-D-alanine -> H+ + Undecaprenyl-diphospho-N-acetylmuramoyl-(N-acetylglucosamine)-L-ala-D-glu-meso-2,6-diaminopimeloyl-D-ala-D-ala + UDP  (cytoplasm)
   Genes: 585520.4.peg.1691

11. glutamine synthetase (uaagmda), EC 6.3.1.2
   ATP + Ammonium + Undecaprenyl-diphospho-N-acetylmuramoyl-(N-acetylglucosamine)-L-ala-D-glu-meso-2,6-diaminopimeloyl-D-ala-D-ala -> ADP + H+ + phosphate + Undecaprenyl-diphospho-N-acetylmuramoyl-(N-acetylglucosamine)-L-alanyl-D-glutaminyl-meso-2,6-diaminopimeloyl-D-alanyl-D-alanine  (cytoplasm)
   Genes: 585520.4.peg.1304

12. Peptidoglycan subunit synthesis
   Peptidoglycan polymer (n-1 subunits) + H+ + Undecaprenyl-diphospho-N-acetylmuramoyl-(N-acetylglucosamine)-L-ala-D-glu-meso-2,6-diaminopimeloyl-D-ala-D-ala -> Peptidoglycan polymer (n subunits) + CO2 + Undecaprenyl diphosphate  (cytoplasm)
   Genes: 585520.4.peg.1393 or 585520.4.peg.1502

13. undecaprenyl-diphosphatase, EC 3.6.1.27
   H2O + Undecaprenyl diphosphate -> H+ + phosphate + Undecaprenyl phosphate  (cytoplasm)

14. Teichoic acid glucose substituted export
   Peptidoglycan polymer (n-1 subunits) + Prenol-45n teichoic acid-glucose substituted <-> glycerol teichoic acid (n=45), linked, glucose substituted + Undecaprenyl phosphate  (cytoplasm)

15. Teichoic acid unsubstituted export
   Peptidoglycan polymer (n-1 subunits) + Prenol-45n teichoic acid <-> glycerol teichoic acid (n=45), linked, unsubstituted + Undecaprenyl phosphate  (cytoplasm)

16. Polyglycerol-phosphate alpha-glucosyltransferase
   Prenol-45n teichoic acid + 45 UDPglucose <-> 45 H+ + Prenol-45n teichoic acid-glucose substituted + 45 UDP  (cytoplasm)
   Genes: 585520.4.peg.1118

17. glucosamine-1-phosphate N-acetyltransferase, EC 2.3.1.157
   Acetyl-CoA + D-Glucosamine 1-phosphate -> N-Acetyl-D-glucosamine 1-phosphate + CoA + H+  (cytoplasm)
   Genes: 585520.4.405_5_4.peg

18. glutamine synthetase (uaaAgld), EC 6.3.1.2
   ATP + Ammonium + Undecaprenyl-diphospho-N-acetylmuramoyl-(N-acetylglucosamine)-L-alanyl-D-glutamyl-L-lysyl-D-alanyl-D-alanine -> ADP + H+ + phosphate + Undecaprenyl-diphospho-N-acetylmuramoyl-(N-acetylglucosamine)-L-alanyl-D-glutaminyl-L-lysyl-D-alanyl-D-alanine  (cytoplasm)
   Genes: 585520.4.peg.1304

19. Hexadecanoyl(palmitoyl)-glycerol-3-phosphate O-acyltransferase
   Glycerol 3-phosphate + fa6coa,Iso-C16:0 CoA Isohexadecanoyl-CoA <-> 1-hexadecanoyl-sn-glycerol 3-phosphate + CoA  (cytoplasm)
   Genes: 585520.4.peg.1622 and 585520.4.peg.969

20. phosphoglucosamine mutase, EC 5.4.2.10
   D-Glucosamine 1-phosphate <-> D-Glucosamine 6-phosphate  (cytoplasm)
   Genes: 585520.4.694_3.peg

21. Stearoyl-glycerol-3-phosphate O-acyltransferase
   Glycerol 3-phosphate + Stearoyl-CoA (n-C18:0CoA) -> 1-octadecanoyl-sn-glycerol 3-phosphate + CoA  (cytoplasm)
   Genes: 585520.4.peg.1622 and 585520.4.peg.969

22. Tetradecanoyl-CoA(myristoyl)-glycerol-3-phosphate O-acyltransferase
   Glycerol 3-phosphate + Tetradecanoyl-CoA (n-C14:0CoA) <-> 1-tetradecanoyl-sn-glycerol 3-phosphate + CoA  (cytoplasm)
   Genes: 585520.4.peg.1622 and 585520.4.peg.969

23. Myristoyl-lipoteichoic acid synthesis n=24 linked glucose substituted
   Myristoyllipoteichoic acid (n=24), linked, unsubstituted + 24 UDPglucose <-> 24 H+ + Myristoyllipoteichoic acid (n=24), linked, glucose substituted + 24 UDP  (cytoplasm)
   Genes: 585520.4.peg.1118

24. Palmitoyl-lipoteichoic acid synthesis n=24 linked glucose substituted
   Palmitoyllipoteichoic acid (n=24), linked, unsubstituted + 24 UDPglucose <-> 24 H+ + Palmitoyllipoteichoic acid (n=24), linked, glucose substituted + 24 UDP  (cytoplasm)
   Genes: 585520.4.peg.1118

25. Stearoyl-lipoteichoic acsd synthesis n=24 linked glucose substituted
   Stearoyllipoteichoic acid (n=24), linked, unsubstituted + 24 UDPglucose <-> 24 H+ + Stearoyllipoteichoic acid (n=24), linked, glucose substituted + 24 UDP  (cytoplasm)
   Genes: 585520.4.peg.1118

26. Anteisopentadecanoyl-lipoteichoic acid synthesis n=24 linked glucose substituted
   Anteisopentadecanoyllipoteichoic acid (n=24), linked, unsubstituted + 24 UDPglucose <-> Anteisopentadecanoyllipoteichoic acid (n=24), linked, glucose substituted + 24 H+ + 24 UDP  (cytoplasm)
   Genes: 585520.4.peg.1118

27. Anteisoheptadecanoyl-lipoteichoic acid synthesis n=24 linked glucose substituted
   Anteisoheptadecanoyllipoteichoic acid (n=24), linked, unsubstituted + 24 UDPglucose <-> Anteisoheptadecanoyllipoteichoic acid (n=24), linked, glucose substituted + 24 H+ + 24 UDP  (cytoplasm)
   Genes: 585520.4.peg.1118

28. Isotetradecanoyl-lipoteichoic acid synthesis n=24 linked glucose substituted
   Isotetradecanoyllipoteichoic acid (n=24), linked, unsubstituted + 24 UDPglucose <-> 24 H+ + Isotetradecanoyllipoteichoic acid (n=24), linked, glucose substituted + 24 UDP  (cytoplasm)
   Genes: 585520.4.peg.1118

29. Isopentadecanoyl-lipoteichoic acid synthesis n=24 linked glucose substituted
   Isopentadecanoyllipoteichoic acid (n=24), linked, unsubstituted + 24 UDPglucose <-> 24 H+ + Isopentadecanoyllipoteichoic acid (n=24), linked, glucose substituted + 24 UDP  (cytoplasm)
   Genes: 585520.4.peg.1118

30. Isohexadecanoyl-lipoteichoic acid synthesis n=24 linked glucose substituted
   Isohexadecanoyllipoteichoic acid (n=24), linked, unsubstituted + 24 UDPglucose <-> 24 H+ + Isohexadecanoyllipoteichoic acid (n=24), linked, glucose substituted + 24 UDP  (cytoplasm)
   Genes: 585520.4.peg.1118

31. Isoheptadecanoyl-lipoteichoic acid synthesis n=24 linked glucose substituted
   Isoheptadecanoyllipoteichoic acid (n=24), linked, unsubstituted + 24 UDPglucose <-> 24 H+ + Isoheptadecanoyllipoteichoic acid (n=24), linked, glucose substituted + 24 UDP  (cytoplasm)
   Genes: 585520.4.peg.1118

32. Myristoyl-lipoteichoic acid synthesis n=24 unlinked D-alanine substituted
   24 D-alanine + 24 ATP + Myristoyllipoteichoic acid (n=24), linked, unsubstituted -> 24 AMP + 24 H2O + Myristoyllipoteichoic acid (n=24), linked, D-alanine substituted + 24 Diphosphate  (cytoplasm)
   Genes: 585520.4.peg.83

33. Palmitoyl-lipoteichoic acid synthesis n=24 unlinked D-alanine substituted
   24 D-alanine + 24 ATP + Palmitoyllipoteichoic acid (n=24), linked, unsubstituted -> 24 AMP + 24 H2O + Palmitoyllipoteichoic acid (n=24), linked, D-alanine substituted + 24 Diphosphate  (cytoplasm)
   Genes: 585520.4.peg.83

34. Stearoyl-lipoteichoic acid synthesis n=24 unlinked D-alanine substituted
   24 D-alanine + 24 ATP + Stearoyllipoteichoic acid (n=24), linked, unsubstituted -> 24 AMP + 24 H2O + 24 Diphosphate + Stearoyllipoteichoic acid (n=24), linked, D-alanine substituted  (cytoplasm)
   Genes: 585520.4.peg.83

35. Anteisopentadecanoyl-lipoteichoic acid synthesis n=24 unlinked D-alanine substituted
   Anteisopentadecanoyllipoteichoic acid (n=24), linked, unsubstituted + 24 D-alanine + 24 ATP -> Anteisopentadecanoyllipoteichoic acid (n=24), linked, D-alanine substituted + 24 AMP + 24 H2O + 24 Diphosphate  (cytoplasm)
   Genes: 585520.4.peg.83

36. Anteisoheptadecanoyl-lipoteichoic acid synthesis n=24 unlinked D-alanine substituted
   Anteisoheptadecanoyllipoteichoic acid (n=24), linked, unsubstituted + 24 D-alanine + 24 ATP -> Anteisoheptadecanoyllipoteichoic acid (n=24), linked, D-alanine substituted + 24 AMP + 24 H2O + 24 Diphosphate  (cytoplasm)
   Genes: 585520.4.peg.83

37. Isotetradecanoyl-lipoteichoic acid synthesis n=24 unlinked D-alanine substituted
   24 D-alanine + 24 ATP + Isotetradecanoyllipoteichoic acid (n=24), linked, unsubstituted -> 24 AMP + 24 H2O + Isotetradecanoyllipoteichoic acid (n=24), linked, D-alanine substituted + 24 Diphosphate  (cytoplasm)
   Genes: 585520.4.peg.83

38. Isopentadecanoyl-lipoteichoic acid synthesis n=24 unlinked D-alanine substituted
   24 D-alanine + 24 ATP + Isopentadecanoyllipoteichoic acid (n=24), linked, unsubstituted -> 24 AMP + 24 H2O + Isopentadecanoyllipoteichoic acid (n=24), linked, D-alanine substituted + 24 Diphosphate  (cytoplasm)
   Genes: 585520.4.peg.83

39. Isohexadecanoyl-lipoteichoic acid synthesis n=24 unlinked D-alanine substituted
   24 D-alanine + 24 ATP + Isohexadecanoyllipoteichoic acid (n=24), linked, unsubstituted -> 24 AMP + 24 H2O + Isohexadecanoyllipoteichoic acid (n=24), linked, D-alanine substituted + 24 Diphosphate  (cytoplasm)
   Genes: 585520.4.peg.83

40. Isoheptadecanoyl-lipoteichoic acid synthesis n=24 unlinked D-alanine substituted
   24 D-alanine + 24 ATP + Isoheptadecanoyllipoteichoic acid (n=24), linked, unsubstituted -> 24 AMP + 24 H2O + Isoheptadecanoyllipoteichoic acid (n=24), linked, D-alanine substituted + 24 Diphosphate  (cytoplasm)
   Genes: 585520.4.peg.83

41. UDP-N-acetylenolpyruvoylglucosamine reductase, EC 1.1.1.158
   H+ + NADPH + UDP-N-acetyl-3-O-(1-carboxyvinyl)-D-glucosamine -> NADP+ + UDP-N-acetylmuramate  (cytoplasm)
   Genes: 585520.4.peg.687

42. UDP-N-acetylmuramoyl-L-alanine synthetase, EC 6.3.2.8
   L-alanine + ATP + UDP-N-acetylmuramate -> ADP + H+ + phosphate + UDP-N-acetylmuramoyl-L-alanine  (cytoplasm)
   Genes: 585520.4.peg.1374

43. UDP-N-acetylmuramoyl-L-alanyl-D-glutamate synthetase, EC 6.3.2.9
   ATP + D-Glutamate + UDP-N-acetylmuramoyl-L-alanine -> ADP + H+ + phosphate + UDP-N-acetylmuramoyl-L-alanyl-D-glutamate  (cytoplasm)
   Genes: 585520.4.peg.1692

44. UDP-N-acetylmuramoyl-L-alanyl-D-glutamyl-meso-2,6-diaminopimelate synthetase, EC 6.3.2.13
   meso-2,6-Diaminoheptanedioate + ATP + UDP-N-acetylmuramoyl-L-alanyl-D-glutamate -> ADP + H+ + phosphate + UDP-N-acetylmuramoyl-L-alanyl-D-gamma-glutamyl-meso-2,6-diaminopimelate  (cytoplasm)

45. UDP-N-acetylmuramoyl-L-alanyl-D-glutamyl-meso-2,6-diaminopimeloyl-D-alanyl-D-alanine synthetase, EC 6.3.2.15
   D-Alanyl-D-alanine + ATP + UDP-N-acetylmuramoyl-L-alanyl-D-gamma-glutamyl-meso-2,6-diaminopimelate -> ADP + H+ + phosphate + UDP-N-acetylmuramoyl-L-alanyl-D-glutamyl-meso-2,6-diaminopimeloyl-D-alanyl-D-alanine  (cytoplasm)
   Genes: 585520.4.peg.490

46. Undecaprenyl diphosphate synthase, EC 2.5.1.31
   Farnesyl diphosphate + 8 Isopentenyl diphosphate -> 8 Diphosphate + Undecaprenyl diphosphate  (cytoplasm)

Subsystem: Cell wall biosynthesis